pcSecKmarx (edkerk/pcSecYeastSpecies): Transport (part 94 of 103)
Organism: an organism or community that the file does not name
21455 reactions and 269 genes.
The model file names no subsystems; reactions are grouped by the subsystem or pathway that their identifiers have in BiGG, VMH, KEGG or MetaCyc, so a group may be only a fragment of its pathway.

reaction | equation | compartment | EC | gene rule | PMID
symport: D-mannose, H+ [e]<=>[c] | H+ [cytoplasm] + D-mannose [cytoplasm] → H+ [extracellular] + D-mannose [extracellular] | several | - | KLMA_50360 | -
symport: D-mannose, H+ [e]<=>[c] | H+ [extracellular] + D-mannose [extracellular] → H+ [cytoplasm] + D-mannose [cytoplasm] | several | - | KLMA_50361 | -
symport: D-mannose, H+ [e]<=>[c] | H+ [cytoplasm] + D-mannose [cytoplasm] → H+ [extracellular] + D-mannose [extracellular] | several | - | KLMA_50361 | -
diffusion: D-mannose [e]<=>[c] | D-mannose [extracellular] → D-mannose [cytoplasm] | several | - | KLMA_50362 | -
diffusion: D-mannose [e]<=>[c] | D-mannose [cytoplasm] → D-mannose [extracellular] | several | - | KLMA_50362 | -
diffusion: D-mannose [e]<=>[c] | D-mannose [extracellular] → D-mannose [cytoplasm] | several | - | KLMA_20402 | -
diffusion: D-mannose [e]<=>[c] | D-mannose [cytoplasm] → D-mannose [extracellular] | several | - | KLMA_20402 | -
diffusion: D-mannose [e]<=>[c] | D-mannose [extracellular] → D-mannose [cytoplasm] | several | - | KLMA_20580 | -
diffusion: D-mannose [e]<=>[c] | D-mannose [cytoplasm] → D-mannose [extracellular] | several | - | KLMA_20580 | -
diffusion: D-mannose [e]<=>[c] | D-mannose [extracellular] → D-mannose [cytoplasm] | several | - | KLMA_70050 | -
diffusion: D-mannose [e]<=>[c] | D-mannose [cytoplasm] → D-mannose [extracellular] | several | - | KLMA_70050 | -
diffusion: D-mannose [e]<=>[c] | D-mannose [extracellular] → D-mannose [cytoplasm] | several | - | KLMA_20830 | -
diffusion: D-mannose [e]<=>[c] | D-mannose [cytoplasm] → D-mannose [extracellular] | several | - | KLMA_20830 | -
diffusion: D-mannose [e]<=>[c] | D-mannose [extracellular] → D-mannose [cytoplasm] | several | - | KLMA_30010 | -
diffusion: D-mannose [e]<=>[c] | D-mannose [cytoplasm] → D-mannose [extracellular] | several | - | KLMA_30010 | -
diffusion: D-mannose [e]<=>[c] | D-mannose [extracellular] → D-mannose [cytoplasm] | several | - | KLMA_30728 | -
diffusion: D-mannose [e]<=>[c] | D-mannose [cytoplasm] → D-mannose [extracellular] | several | - | KLMA_30728 | -
diffusion: D-mannose [e]<=>[c] | D-mannose [extracellular] → D-mannose [cytoplasm] | several | - | KLMA_80005 | -
diffusion: D-mannose [e]<=>[c] | D-mannose [cytoplasm] → D-mannose [extracellular] | several | - | KLMA_80005 | -
diffusion: D-mannose [e]<=>[c] | D-mannose [extracellular] → D-mannose [cytoplasm] | several | - | KLMA_20638 | -
diffusion: D-mannose [e]<=>[c] | D-mannose [cytoplasm] → D-mannose [extracellular] | several | - | KLMA_20638 | -
diffusion: D-mannose [e]<=>[c] | D-mannose [extracellular] → D-mannose [cytoplasm] | several | - | KLMA_50363 | -
diffusion: D-mannose [e]<=>[c] | D-mannose [cytoplasm] → D-mannose [extracellular] | several | - | KLMA_50363 | -
diffusion: D-mannose [e]<=>[c] | D-mannose [extracellular] → D-mannose [cytoplasm] | several | - | KLMA_10545 | -
diffusion: D-mannose [e]<=>[c] | D-mannose [cytoplasm] → D-mannose [extracellular] | several | - | KLMA_10545 | -
diffusion: D-mannose [e]<=>[c] | D-mannose [extracellular] → D-mannose [cytoplasm] | several | - | KLMA_50364 | -
diffusion: D-mannose [e]<=>[c] | D-mannose [cytoplasm] → D-mannose [extracellular] | several | - | KLMA_50364 | -
diffusion: D-mannose [e]<=>[c] | D-mannose [extracellular] → D-mannose [cytoplasm] | several | - | KLMA_60507 | -
diffusion: D-mannose [e]<=>[c] | D-mannose [cytoplasm] → D-mannose [extracellular] | several | - | KLMA_60507 | -
diffusion: D-mannose [e]<=>[c] | D-mannose [extracellular] → D-mannose [cytoplasm] | several | - | KLMA_30607 | -
diffusion: D-mannose [e]<=>[c] | D-mannose [cytoplasm] → D-mannose [extracellular] | several | - | KLMA_30607 | -
diffusion: D-mannose [e]<=>[c] | D-mannose [extracellular] → D-mannose [cytoplasm] | several | - | KLMA_60180 | -
diffusion: D-mannose [e]<=>[c] | D-mannose [cytoplasm] → D-mannose [extracellular] | several | - | KLMA_60180 | -
diffusion: D-mannose [e]<=>[c] | D-mannose [extracellular] → D-mannose [cytoplasm] | several | - | KLMA_70145 | -
diffusion: D-mannose [e]<=>[c] | D-mannose [cytoplasm] → D-mannose [extracellular] | several | - | KLMA_70145 | -
diffusion: D-mannose [e]<=>[c] | D-mannose [extracellular] → D-mannose [cytoplasm] | several | - | KLMA_80101 | -
diffusion: D-mannose [e]<=>[c] | D-mannose [cytoplasm] → D-mannose [extracellular] | several | - | KLMA_80101 | -
diffusion: D-mannose [e]<=>[c] | D-mannose [extracellular] → D-mannose [cytoplasm] | several | - | KLMA_10546 | -
diffusion: D-mannose [e]<=>[c] | D-mannose [cytoplasm] → D-mannose [extracellular] | several | - | KLMA_10546 | -
diffusion: D-mannose [e]<=>[c] | D-mannose [extracellular] → D-mannose [cytoplasm] | several | - | KLMA_10547 | -
diffusion: D-mannose [e]<=>[c] | D-mannose [cytoplasm] → D-mannose [extracellular] | several | - | KLMA_10547 | -
diffusion: D-mannose [e]<=>[c] | D-mannose [extracellular] → D-mannose [cytoplasm] | several | - | KLMA_50032 | -
diffusion: D-mannose [e]<=>[c] | D-mannose [cytoplasm] → D-mannose [extracellular] | several | - | KLMA_50032 | -
diffusion: D-mannose [e]<=>[c] | D-mannose [extracellular] → D-mannose [cytoplasm] | several | - | KLMA_80389 | -
diffusion: D-mannose [e]<=>[c] | D-mannose [cytoplasm] → D-mannose [extracellular] | several | - | KLMA_80389 | -
diffusion: D-mannose [e]<=>[c] | D-mannose [extracellular] → D-mannose [cytoplasm] | several | - | KLMA_70003 | -
diffusion: D-mannose [e]<=>[c] | D-mannose [cytoplasm] → D-mannose [extracellular] | several | - | KLMA_70003 | -
diffusion: D-mannose [e]<=>[c] | D-mannose [extracellular] → D-mannose [cytoplasm] | several | - | KLMA_80273 | -
diffusion: D-mannose [e]<=>[c] | D-mannose [cytoplasm] → D-mannose [extracellular] | several | - | KLMA_80273 | -
diffusion: D-mannose [e]<=>[c] | D-mannose [extracellular] → D-mannose [cytoplasm] | several | - | KLMA_50360 | -
diffusion: D-mannose [e]<=>[c] | D-mannose [cytoplasm] → D-mannose [extracellular] | several | - | KLMA_50360 | -
diffusion: D-mannose [e]<=>[c] | D-mannose [extracellular] → D-mannose [cytoplasm] | several | - | KLMA_50361 | -
diffusion: D-mannose [e]<=>[c] | D-mannose [cytoplasm] → D-mannose [extracellular] | several | - | KLMA_50361 | -
symport: D-ornithine, H+ [e]=>[c] | H+ [extracellular] + D-ornithine [extracellular] → H+ [cytoplasm] + D-ornithine [cytoplasm] | several | - | KLMA_50040 | -
antiport: D-ornithine vs H+ [e]<=>[c] | H+ [extracellular] + D-ornithine [cytoplasm] → H+ [cytoplasm] + D-ornithine [extracellular] | several | - | KLMA_70354 | -
symport: D-ornithine, H+ [e]=>[c] | H+ [extracellular] + D-ornithine [extracellular] → H+ [cytoplasm] + D-ornithine [cytoplasm] | several | - | KLMA_30073 | -
antiport: D-ornithine vs H+ [e]<=>[c] | H+ [extracellular] + D-ornithine [cytoplasm] → H+ [cytoplasm] + D-ornithine [extracellular] | several | - | KLMA_60531 | -
symport: D-ornithine, H+ [e]=>[c] | H+ [extracellular] + D-ornithine [extracellular] → H+ [cytoplasm] + D-ornithine [cytoplasm] | several | - | KLMA_30017 | -
antiport: D-ornithine vs H+ [e]<=>[c] | H+ [extracellular] + D-ornithine [cytoplasm] → H+ [cytoplasm] + D-ornithine [extracellular] | several | - | KLMA_60041 | -
symport: D-ornithine, H+ [e]=>[c] | H+ [extracellular] + D-ornithine [extracellular] → H+ [cytoplasm] + D-ornithine [cytoplasm] | several | - | KLMA_60221 | -
antiport: D-ornithine vs H+ [e]<=>[c] | H+ [extracellular] + D-ornithine [cytoplasm] → H+ [cytoplasm] + D-ornithine [extracellular] | several | - | KLMA_30093 | -
symport: D-ornithine, H+ [e]=>[c] | H+ [extracellular] + D-ornithine [extracellular] → H+ [cytoplasm] + D-ornithine [cytoplasm] | several | - | KLMA_50232 | -
antiport: D-ornithine vs H+ [e]<=>[c] | H+ [extracellular] + D-ornithine [cytoplasm] → H+ [cytoplasm] + D-ornithine [extracellular] | several | - | KLMA_20795 | -
symport: D-ornithine, H+ [e]=>[c] | H+ [extracellular] + D-ornithine [extracellular] → H+ [cytoplasm] + D-ornithine [cytoplasm] | several | - | KLMA_30352 | -
antiport: D-ornithine vs H+ [e]<=>[c] | H+ [extracellular] + D-ornithine [cytoplasm] → H+ [cytoplasm] + D-ornithine [extracellular] | several | - | KLMA_20485 | -
symport: D-ornithine, H+ [e]=>[c] | H+ [extracellular] + D-ornithine [extracellular] → H+ [cytoplasm] + D-ornithine [cytoplasm] | several | - | KLMA_50507 | -
antiport: D-ornithine vs H+ [e]<=>[c] | H+ [extracellular] + D-ornithine [cytoplasm] → H+ [cytoplasm] + D-ornithine [extracellular] | several | - | KLMA_20592 | -
symport: D-ornithine, H+ [e]=>[c] | H+ [extracellular] + D-ornithine [extracellular] → H+ [cytoplasm] + D-ornithine [cytoplasm] | several | - | KLMA_10532 | -
antiport: D-ornithine vs H+ [e]<=>[c] | H+ [extracellular] + D-ornithine [cytoplasm] → H+ [cytoplasm] + D-ornithine [extracellular] | several | - | KLMA_50433 | -
symport: D-ornithine, H+ [e]=>[c] | H+ [extracellular] + D-ornithine [extracellular] → H+ [cytoplasm] + D-ornithine [cytoplasm] | several | - | KLMA_70214 | -
antiport: D-ornithine vs H+ [e]<=>[c] | H+ [extracellular] + D-ornithine [cytoplasm] → H+ [cytoplasm] + D-ornithine [extracellular] | several | - | KLMA_80068 | -
symport: D-ornithine, H+ [e]=>[c] | H+ [extracellular] + D-ornithine [extracellular] → H+ [cytoplasm] + D-ornithine [cytoplasm] | several | - | KLMA_40123 | -
symport: D-ornithine, H+ [e]=>[c] | H+ [extracellular] + D-ornithine [extracellular] → H+ [cytoplasm] + D-ornithine [cytoplasm] | several | - | KLMA_10106 | -
symport: D-ornithine, H+ [e]=>[c] | H+ [extracellular] + D-ornithine [extracellular] → H+ [cytoplasm] + D-ornithine [cytoplasm] | several | - | KLMA_60074 | -
symport: D-ornithine, H+ [e]=>[c] | H+ [extracellular] + D-ornithine [extracellular] → H+ [cytoplasm] + D-ornithine [cytoplasm] | several | - | KLMA_10394 | -
symport: D-ornithine, H+ [e]=>[c] | H+ [extracellular] + D-ornithine [extracellular] → H+ [cytoplasm] + D-ornithine [cytoplasm] | several | - | KLMA_10071 | -
symport: D-ornithine, H+ [e]=>[c] | H+ [extracellular] + D-ornithine [extracellular] → H+ [cytoplasm] + D-ornithine [cytoplasm] | several | - | KLMA_80054 | -
symport: D-ornithine, H+ [e]=>[c] | H+ [extracellular] + D-ornithine [extracellular] → H+ [cytoplasm] + D-ornithine [cytoplasm] | several | - | KLMA_10107 | -
antiport: D-ornithine vs H+ [e]<=>[c] | H+ [cytoplasm] + D-ornithine [extracellular] → H+ [extracellular] + D-ornithine [cytoplasm] | several | - | KLMA_70354 | -
antiport: D-ornithine vs H+ [e]<=>[c] | H+ [cytoplasm] + D-ornithine [extracellular] → H+ [extracellular] + D-ornithine [cytoplasm] | several | - | KLMA_60531 | -
antiport: D-ornithine vs H+ [e]<=>[c] | H+ [cytoplasm] + D-ornithine [extracellular] → H+ [extracellular] + D-ornithine [cytoplasm] | several | - | KLMA_60041 | -
antiport: D-ornithine vs H+ [e]<=>[c] | H+ [cytoplasm] + D-ornithine [extracellular] → H+ [extracellular] + D-ornithine [cytoplasm] | several | - | KLMA_30093 | -
antiport: D-ornithine vs H+ [e]<=>[c] | H+ [cytoplasm] + D-ornithine [extracellular] → H+ [extracellular] + D-ornithine [cytoplasm] | several | - | KLMA_20795 | -
antiport: D-ornithine vs H+ [e]<=>[c] | H+ [cytoplasm] + D-ornithine [extracellular] → H+ [extracellular] + D-ornithine [cytoplasm] | several | - | KLMA_20485 | -
antiport: D-ornithine vs H+ [e]<=>[c] | H+ [cytoplasm] + D-ornithine [extracellular] → H+ [extracellular] + D-ornithine [cytoplasm] | several | - | KLMA_20592 | -
antiport: D-ornithine vs H+ [e]<=>[c] | H+ [cytoplasm] + D-ornithine [extracellular] → H+ [extracellular] + D-ornithine [cytoplasm] | several | - | KLMA_50433 | -
antiport: D-ornithine vs H+ [e]<=>[c] | H+ [cytoplasm] + D-ornithine [extracellular] → H+ [extracellular] + D-ornithine [cytoplasm] | several | - | KLMA_80068 | -
symport: D-proline, H+ [e]<=>[c] | H+ [extracellular] + D-proline [extracellular] → H+ [cytoplasm] + D-proline [cytoplasm] | several | - | KLMA_20258 | -
symport: D-proline, H+ [e]<=>[c] | H+ [cytoplasm] + D-proline [cytoplasm] → H+ [extracellular] + D-proline [extracellular] | several | - | KLMA_20258 | -
symport: D-proline, H+ [e]<=>[c] | H+ [extracellular] + D-proline [extracellular] → H+ [cytoplasm] + D-proline [cytoplasm] | several | - | KLMA_60073 | -
symport: D-proline, H+ [e]<=>[c] | H+ [cytoplasm] + D-proline [cytoplasm] → H+ [extracellular] + D-proline [extracellular] | several | - | KLMA_60073 | -
symport: D-proline, H+ [e]=>[c] | H+ [extracellular] + D-proline [extracellular] → H+ [cytoplasm] + D-proline [cytoplasm] | several | - | KLMA_50040 | -
symport: D-proline, H+ [e]=>[c] | H+ [extracellular] + D-proline [extracellular] → H+ [cytoplasm] + D-proline [cytoplasm] | several | - | KLMA_20833 | -
symport: D-proline, H+ [e]=>[c] | H+ [extracellular] + D-proline [extracellular] → H+ [cytoplasm] + D-proline [cytoplasm] | several | - | KLMA_50637 | -
symport: D-proline, H+ [e]=>[c] | H+ [extracellular] + D-proline [extracellular] → H+ [cytoplasm] + D-proline [cytoplasm] | several | - | KLMA_10106 | -
symport: D-proline, H+ [e]=>[c] | H+ [extracellular] + D-proline [extracellular] → H+ [cytoplasm] + D-proline [cytoplasm] | several | - | KLMA_60074 | -
symport: D-proline, H+ [e]=>[c] | H+ [extracellular] + D-proline [extracellular] → H+ [cytoplasm] + D-proline [cytoplasm] | several | - | KLMA_10394 | -
symport: D-proline, H+ [e]=>[c] | H+ [extracellular] + D-proline [extracellular] → H+ [cytoplasm] + D-proline [cytoplasm] | several | - | KLMA_10071 | -
symport: D-proline, H+ [e]=>[c] | H+ [extracellular] + D-proline [extracellular] → H+ [cytoplasm] + D-proline [cytoplasm] | several | - | KLMA_80054 | -
symport: D-proline, H+ [e]=>[c] | H+ [extracellular] + D-proline [extracellular] → H+ [cytoplasm] + D-proline [cytoplasm] | several | - | KLMA_30509 | -
symport: D-proline, H+ [e]=>[c] | H+ [extracellular] + D-proline [extracellular] → H+ [cytoplasm] + D-proline [cytoplasm] | several | - | KLMA_10107 | -
symport: D-proline, H+ [e]=>[c] | H+ [extracellular] + D-proline [extracellular] → H+ [cytoplasm] + D-proline [cytoplasm] | several | - | KLMA_30073 | -
symport: D-proline, H+ [e]=>[c] | H+ [extracellular] + D-proline [extracellular] → H+ [cytoplasm] + D-proline [cytoplasm] | several | - | KLMA_70214 | -
symport: D-proline, H+ [e]=>[c] | H+ [extracellular] + D-proline [extracellular] → H+ [cytoplasm] + D-proline [cytoplasm] | several | - | KLMA_30017 | -
symport: D-proline, H+ [e]=>[c] | H+ [extracellular] + D-proline [extracellular] → H+ [cytoplasm] + D-proline [cytoplasm] | several | - | KLMA_60221 | -
symport: D-proline, H+ [e]=>[c] | H+ [extracellular] + D-proline [extracellular] → H+ [cytoplasm] + D-proline [cytoplasm] | several | - | KLMA_50232 | -
symport: D-proline, H+ [e]=>[c] | H+ [extracellular] + D-proline [extracellular] → H+ [cytoplasm] + D-proline [cytoplasm] | several | - | KLMA_30352 | -
symport: D-proline, H+ [e]=>[c] | H+ [extracellular] + D-proline [extracellular] → H+ [cytoplasm] + D-proline [cytoplasm] | several | - | KLMA_50507 | -
symport: D-proline, H+ [e]=>[c] | H+ [extracellular] + D-proline [extracellular] → H+ [cytoplasm] + D-proline [cytoplasm] | several | - | KLMA_10532 | -
symport: D-proline, H+ [e]=>[c] | H+ [extracellular] + D-proline [extracellular] → H+ [cytoplasm] + D-proline [cytoplasm] | several | - | KLMA_10386 | -
symport: D-proline, H+ [e]=>[c] | H+ [extracellular] + D-proline [extracellular] → H+ [cytoplasm] + D-proline [cytoplasm] | several | - | KLMA_70384 | -
symport: D-proline, H+ [e]=>[c] | H+ [extracellular] + D-proline [extracellular] → H+ [cytoplasm] + D-proline [cytoplasm] | several | - | KLMA_80006 | -
symport: D-proline, H+ [e]=>[c] | H+ [extracellular] + D-proline [extracellular] → H+ [cytoplasm] + D-proline [cytoplasm] | several | - | KLMA_80007 | -
symport: D-proline, H+ [e]=>[c] | H+ [extracellular] + D-proline [extracellular] → H+ [cytoplasm] + D-proline [cytoplasm] | several | - | KLMA_10102 | -
symport: D-proline, H+ [e]=>[c] | H+ [extracellular] + D-proline [extracellular] → H+ [cytoplasm] + D-proline [cytoplasm] | several | - | KLMA_70424 | -
symport: D-proline, H+ [e]=>[c] | H+ [extracellular] + D-proline [extracellular] → H+ [cytoplasm] + D-proline [cytoplasm] | several | - | KLMA_80233 | -
symport: D-proline, H+ [e]=>[c] | H+ [extracellular] + D-proline [extracellular] → H+ [cytoplasm] + D-proline [cytoplasm] | several | - | KLMA_70152 | -
symport: D-proline, H+ [e]=>[c] | H+ [extracellular] + D-proline [extracellular] → H+ [cytoplasm] + D-proline [cytoplasm] | several | - | KLMA_80122 | -
symport: D-proline, H+ [e]=>[c] | H+ [extracellular] + D-proline [extracellular] → H+ [cytoplasm] + D-proline [cytoplasm] | several | - | KLMA_40123 | -
symport: D-proline, H+ [e]=>[c] | H+ [extracellular] + D-proline [extracellular] → H+ [cytoplasm] + D-proline [cytoplasm] | several | - | KLMA_10005 | -
symport: D-ribose, H+ [e]<=>[c] | H+ [extracellular] + D-ribose [extracellular] → H+ [cytoplasm] + D-ribose [cytoplasm] | several | - | KLMA_50362 | -
symport: D-ribose, H+ [e]<=>[c] | H+ [cytoplasm] + D-ribose [cytoplasm] → H+ [extracellular] + D-ribose [extracellular] | several | - | KLMA_50362 | -
symport: D-ribose, H+ [e]<=>[c] | H+ [extracellular] + D-ribose [extracellular] → H+ [cytoplasm] + D-ribose [cytoplasm] | several | - | KLMA_20402 | -
symport: D-ribose, H+ [e]<=>[c] | H+ [cytoplasm] + D-ribose [cytoplasm] → H+ [extracellular] + D-ribose [extracellular] | several | - | KLMA_20402 | -
symport: D-ribose, H+ [e]<=>[c] | H+ [extracellular] + D-ribose [extracellular] → H+ [cytoplasm] + D-ribose [cytoplasm] | several | - | KLMA_20580 | -
symport: D-ribose, H+ [e]<=>[c] | H+ [cytoplasm] + D-ribose [cytoplasm] → H+ [extracellular] + D-ribose [extracellular] | several | - | KLMA_20580 | -
symport: D-ribose, H+ [e]<=>[c] | H+ [extracellular] + D-ribose [extracellular] → H+ [cytoplasm] + D-ribose [cytoplasm] | several | - | KLMA_70050 | -
symport: D-ribose, H+ [e]<=>[c] | H+ [cytoplasm] + D-ribose [cytoplasm] → H+ [extracellular] + D-ribose [extracellular] | several | - | KLMA_70050 | -
symport: D-ribose, H+ [e]<=>[c] | H+ [extracellular] + D-ribose [extracellular] → H+ [cytoplasm] + D-ribose [cytoplasm] | several | - | KLMA_20830 | -
symport: D-ribose, H+ [e]<=>[c] | H+ [cytoplasm] + D-ribose [cytoplasm] → H+ [extracellular] + D-ribose [extracellular] | several | - | KLMA_20830 | -
symport: D-ribose, H+ [e]<=>[c] | H+ [extracellular] + D-ribose [extracellular] → H+ [cytoplasm] + D-ribose [cytoplasm] | several | - | KLMA_30010 | -
symport: D-ribose, H+ [e]<=>[c] | H+ [cytoplasm] + D-ribose [cytoplasm] → H+ [extracellular] + D-ribose [extracellular] | several | - | KLMA_30010 | -
symport: D-ribose, H+ [e]<=>[c] | H+ [extracellular] + D-ribose [extracellular] → H+ [cytoplasm] + D-ribose [cytoplasm] | several | - | KLMA_30728 | -
symport: D-ribose, H+ [e]<=>[c] | H+ [cytoplasm] + D-ribose [cytoplasm] → H+ [extracellular] + D-ribose [extracellular] | several | - | KLMA_30728 | -
symport: D-ribose, H+ [e]<=>[c] | H+ [extracellular] + D-ribose [extracellular] → H+ [cytoplasm] + D-ribose [cytoplasm] | several | - | KLMA_80005 | -
symport: D-ribose, H+ [e]<=>[c] | H+ [cytoplasm] + D-ribose [cytoplasm] → H+ [extracellular] + D-ribose [extracellular] | several | - | KLMA_80005 | -
symport: D-ribose, H+ [e]<=>[c] | H+ [extracellular] + D-ribose [extracellular] → H+ [cytoplasm] + D-ribose [cytoplasm] | several | - | KLMA_20638 | -
symport: D-ribose, H+ [e]<=>[c] | H+ [cytoplasm] + D-ribose [cytoplasm] → H+ [extracellular] + D-ribose [extracellular] | several | - | KLMA_20638 | -
symport: D-ribose, H+ [e]<=>[c] | H+ [extracellular] + D-ribose [extracellular] → H+ [cytoplasm] + D-ribose [cytoplasm] | several | - | KLMA_50363 | -
symport: D-ribose, H+ [e]<=>[c] | H+ [cytoplasm] + D-ribose [cytoplasm] → H+ [extracellular] + D-ribose [extracellular] | several | - | KLMA_50363 | -
symport: D-ribose, H+ [e]<=>[c] | H+ [extracellular] + D-ribose [extracellular] → H+ [cytoplasm] + D-ribose [cytoplasm] | several | - | KLMA_10545 | -
symport: D-ribose, H+ [e]<=>[c] | H+ [cytoplasm] + D-ribose [cytoplasm] → H+ [extracellular] + D-ribose [extracellular] | several | - | KLMA_10545 | -
symport: D-ribose, H+ [e]<=>[c] | H+ [extracellular] + D-ribose [extracellular] → H+ [cytoplasm] + D-ribose [cytoplasm] | several | - | KLMA_50364 | -
symport: D-ribose, H+ [e]<=>[c] | H+ [cytoplasm] + D-ribose [cytoplasm] → H+ [extracellular] + D-ribose [extracellular] | several | - | KLMA_50364 | -
symport: D-ribose, H+ [e]<=>[c] | H+ [extracellular] + D-ribose [extracellular] → H+ [cytoplasm] + D-ribose [cytoplasm] | several | - | KLMA_60507 | -
symport: D-ribose, H+ [e]<=>[c] | H+ [cytoplasm] + D-ribose [cytoplasm] → H+ [extracellular] + D-ribose [extracellular] | several | - | KLMA_60507 | -
symport: D-ribose, H+ [e]<=>[c] | H+ [extracellular] + D-ribose [extracellular] → H+ [cytoplasm] + D-ribose [cytoplasm] | several | - | KLMA_30607 | -
symport: D-ribose, H+ [e]<=>[c] | H+ [cytoplasm] + D-ribose [cytoplasm] → H+ [extracellular] + D-ribose [extracellular] | several | - | KLMA_30607 | -
symport: D-ribose, H+ [e]<=>[c] | H+ [extracellular] + D-ribose [extracellular] → H+ [cytoplasm] + D-ribose [cytoplasm] | several | - | KLMA_60180 | -
symport: D-ribose, H+ [e]<=>[c] | H+ [cytoplasm] + D-ribose [cytoplasm] → H+ [extracellular] + D-ribose [extracellular] | several | - | KLMA_60180 | -
symport: D-ribose, H+ [e]<=>[c] | H+ [extracellular] + D-ribose [extracellular] → H+ [cytoplasm] + D-ribose [cytoplasm] | several | - | KLMA_70145 | -
symport: D-ribose, H+ [e]<=>[c] | H+ [cytoplasm] + D-ribose [cytoplasm] → H+ [extracellular] + D-ribose [extracellular] | several | - | KLMA_70145 | -
symport: D-ribose, H+ [e]<=>[c] | H+ [extracellular] + D-ribose [extracellular] → H+ [cytoplasm] + D-ribose [cytoplasm] | several | - | KLMA_80101 | -
symport: D-ribose, H+ [e]<=>[c] | H+ [cytoplasm] + D-ribose [cytoplasm] → H+ [extracellular] + D-ribose [extracellular] | several | - | KLMA_80101 | -
symport: D-ribose, H+ [e]<=>[c] | H+ [extracellular] + D-ribose [extracellular] → H+ [cytoplasm] + D-ribose [cytoplasm] | several | - | KLMA_10546 | -
symport: D-ribose, H+ [e]<=>[c] | H+ [cytoplasm] + D-ribose [cytoplasm] → H+ [extracellular] + D-ribose [extracellular] | several | - | KLMA_10546 | -
symport: D-ribose, H+ [e]<=>[c] | H+ [extracellular] + D-ribose [extracellular] → H+ [cytoplasm] + D-ribose [cytoplasm] | several | - | KLMA_10547 | -
symport: D-ribose, H+ [e]<=>[c] | H+ [cytoplasm] + D-ribose [cytoplasm] → H+ [extracellular] + D-ribose [extracellular] | several | - | KLMA_10547 | -
symport: D-ribose, H+ [e]<=>[c] | H+ [extracellular] + D-ribose [extracellular] → H+ [cytoplasm] + D-ribose [cytoplasm] | several | - | KLMA_50032 | -
symport: D-ribose, H+ [e]<=>[c] | H+ [cytoplasm] + D-ribose [cytoplasm] → H+ [extracellular] + D-ribose [extracellular] | several | - | KLMA_50032 | -
symport: D-ribose, H+ [e]<=>[c] | H+ [extracellular] + D-ribose [extracellular] → H+ [cytoplasm] + D-ribose [cytoplasm] | several | - | KLMA_80389 | -
symport: D-ribose, H+ [e]<=>[c] | H+ [cytoplasm] + D-ribose [cytoplasm] → H+ [extracellular] + D-ribose [extracellular] | several | - | KLMA_80389 | -
symport: D-ribose, H+ [e]<=>[c] | H+ [extracellular] + D-ribose [extracellular] → H+ [cytoplasm] + D-ribose [cytoplasm] | several | - | KLMA_70003 | -
symport: D-ribose, H+ [e]<=>[c] | H+ [cytoplasm] + D-ribose [cytoplasm] → H+ [extracellular] + D-ribose [extracellular] | several | - | KLMA_70003 | -
symport: D-ribose, H+ [e]<=>[c] | H+ [extracellular] + D-ribose [extracellular] → H+ [cytoplasm] + D-ribose [cytoplasm] | several | - | KLMA_80273 | -
symport: D-ribose, H+ [e]<=>[c] | H+ [cytoplasm] + D-ribose [cytoplasm] → H+ [extracellular] + D-ribose [extracellular] | several | - | KLMA_80273 | -
symport: D-ribose, H+ [e]<=>[c] | H+ [extracellular] + D-ribose [extracellular] → H+ [cytoplasm] + D-ribose [cytoplasm] | several | - | KLMA_50360 | -
symport: D-ribose, H+ [e]<=>[c] | H+ [cytoplasm] + D-ribose [cytoplasm] → H+ [extracellular] + D-ribose [extracellular] | several | - | KLMA_50360 | -
symport: D-ribose, H+ [e]<=>[c] | H+ [extracellular] + D-ribose [extracellular] → H+ [cytoplasm] + D-ribose [cytoplasm] | several | - | KLMA_50361 | -
symport: D-ribose, H+ [e]<=>[c] | H+ [cytoplasm] + D-ribose [cytoplasm] → H+ [extracellular] + D-ribose [extracellular] | several | - | KLMA_50361 | -
symport: D-xylose, H+ [e]<=>[c] | H+ [extracellular] + D-xylose [extracellular] → H+ [cytoplasm] + D-xylose [cytoplasm] | several | - | KLMA_50362 | -
symport: D-xylose, H+ [e]<=>[c] | H+ [cytoplasm] + D-xylose [cytoplasm] → H+ [extracellular] + D-xylose [extracellular] | several | - | KLMA_50362 | -
symport: D-xylose, H+ [e]<=>[c] | H+ [extracellular] + D-xylose [extracellular] → H+ [cytoplasm] + D-xylose [cytoplasm] | several | - | KLMA_20402 | -
symport: D-xylose, H+ [e]<=>[c] | H+ [cytoplasm] + D-xylose [cytoplasm] → H+ [extracellular] + D-xylose [extracellular] | several | - | KLMA_20402 | -
symport: D-xylose, H+ [e]<=>[c] | H+ [extracellular] + D-xylose [extracellular] → H+ [cytoplasm] + D-xylose [cytoplasm] | several | - | KLMA_20580 | -
symport: D-xylose, H+ [e]<=>[c] | H+ [cytoplasm] + D-xylose [cytoplasm] → H+ [extracellular] + D-xylose [extracellular] | several | - | KLMA_20580 | -
symport: D-xylose, H+ [e]<=>[c] | H+ [extracellular] + D-xylose [extracellular] → H+ [cytoplasm] + D-xylose [cytoplasm] | several | - | KLMA_70050 | -
symport: D-xylose, H+ [e]<=>[c] | H+ [cytoplasm] + D-xylose [cytoplasm] → H+ [extracellular] + D-xylose [extracellular] | several | - | KLMA_70050 | -
symport: D-xylose, H+ [e]<=>[c] | H+ [extracellular] + D-xylose [extracellular] → H+ [cytoplasm] + D-xylose [cytoplasm] | several | - | KLMA_20830 | -
symport: D-xylose, H+ [e]<=>[c] | H+ [cytoplasm] + D-xylose [cytoplasm] → H+ [extracellular] + D-xylose [extracellular] | several | - | KLMA_20830 | -
symport: D-xylose, H+ [e]<=>[c] | H+ [extracellular] + D-xylose [extracellular] → H+ [cytoplasm] + D-xylose [cytoplasm] | several | - | KLMA_30010 | -
symport: D-xylose, H+ [e]<=>[c] | H+ [cytoplasm] + D-xylose [cytoplasm] → H+ [extracellular] + D-xylose [extracellular] | several | - | KLMA_30010 | -
symport: D-xylose, H+ [e]<=>[c] | H+ [extracellular] + D-xylose [extracellular] → H+ [cytoplasm] + D-xylose [cytoplasm] | several | - | KLMA_30728 | -
symport: D-xylose, H+ [e]<=>[c] | H+ [cytoplasm] + D-xylose [cytoplasm] → H+ [extracellular] + D-xylose [extracellular] | several | - | KLMA_30728 | -
symport: D-xylose, H+ [e]<=>[c] | H+ [extracellular] + D-xylose [extracellular] → H+ [cytoplasm] + D-xylose [cytoplasm] | several | - | KLMA_80005 | -
symport: D-xylose, H+ [e]<=>[c] | H+ [cytoplasm] + D-xylose [cytoplasm] → H+ [extracellular] + D-xylose [extracellular] | several | - | KLMA_80005 | -
symport: D-xylose, H+ [e]<=>[c] | H+ [extracellular] + D-xylose [extracellular] → H+ [cytoplasm] + D-xylose [cytoplasm] | several | - | KLMA_20638 | -
symport: D-xylose, H+ [e]<=>[c] | H+ [cytoplasm] + D-xylose [cytoplasm] → H+ [extracellular] + D-xylose [extracellular] | several | - | KLMA_20638 | -
symport: D-xylose, H+ [e]<=>[c] | H+ [extracellular] + D-xylose [extracellular] → H+ [cytoplasm] + D-xylose [cytoplasm] | several | - | KLMA_50363 | -
symport: D-xylose, H+ [e]<=>[c] | H+ [cytoplasm] + D-xylose [cytoplasm] → H+ [extracellular] + D-xylose [extracellular] | several | - | KLMA_50363 | -
symport: D-xylose, H+ [e]<=>[c] | H+ [extracellular] + D-xylose [extracellular] → H+ [cytoplasm] + D-xylose [cytoplasm] | several | - | KLMA_10545 | -
symport: D-xylose, H+ [e]<=>[c] | H+ [cytoplasm] + D-xylose [cytoplasm] → H+ [extracellular] + D-xylose [extracellular] | several | - | KLMA_10545 | -
symport: D-xylose, H+ [e]<=>[c] | H+ [extracellular] + D-xylose [extracellular] → H+ [cytoplasm] + D-xylose [cytoplasm] | several | - | KLMA_50364 | -
symport: D-xylose, H+ [e]<=>[c] | H+ [cytoplasm] + D-xylose [cytoplasm] → H+ [extracellular] + D-xylose [extracellular] | several | - | KLMA_50364 | -
symport: D-xylose, H+ [e]<=>[c] | H+ [extracellular] + D-xylose [extracellular] → H+ [cytoplasm] + D-xylose [cytoplasm] | several | - | KLMA_60507 | -
symport: D-xylose, H+ [e]<=>[c] | H+ [cytoplasm] + D-xylose [cytoplasm] → H+ [extracellular] + D-xylose [extracellular] | several | - | KLMA_60507 | -
symport: D-xylose, H+ [e]<=>[c] | H+ [extracellular] + D-xylose [extracellular] → H+ [cytoplasm] + D-xylose [cytoplasm] | several | - | KLMA_30607 | -
symport: D-xylose, H+ [e]<=>[c] | H+ [cytoplasm] + D-xylose [cytoplasm] → H+ [extracellular] + D-xylose [extracellular] | several | - | KLMA_30607 | -
symport: D-xylose, H+ [e]<=>[c] | H+ [extracellular] + D-xylose [extracellular] → H+ [cytoplasm] + D-xylose [cytoplasm] | several | - | KLMA_60180 | -
symport: D-xylose, H+ [e]<=>[c] | H+ [cytoplasm] + D-xylose [cytoplasm] → H+ [extracellular] + D-xylose [extracellular] | several | - | KLMA_60180 | -
symport: D-xylose, H+ [e]<=>[c] | H+ [extracellular] + D-xylose [extracellular] → H+ [cytoplasm] + D-xylose [cytoplasm] | several | - | KLMA_70145 | -
symport: D-xylose, H+ [e]<=>[c] | H+ [cytoplasm] + D-xylose [cytoplasm] → H+ [extracellular] + D-xylose [extracellular] | several | - | KLMA_70145 | -
symport: D-xylose, H+ [e]<=>[c] | H+ [extracellular] + D-xylose [extracellular] → H+ [cytoplasm] + D-xylose [cytoplasm] | several | - | KLMA_80101 | -
symport: D-xylose, H+ [e]<=>[c] | H+ [cytoplasm] + D-xylose [cytoplasm] → H+ [extracellular] + D-xylose [extracellular] | several | - | KLMA_80101 | -
symport: D-xylose, H+ [e]<=>[c] | H+ [extracellular] + D-xylose [extracellular] → H+ [cytoplasm] + D-xylose [cytoplasm] | several | - | KLMA_10546 | -
symport: D-xylose, H+ [e]<=>[c] | H+ [cytoplasm] + D-xylose [cytoplasm] → H+ [extracellular] + D-xylose [extracellular] | several | - | KLMA_10546 | -
symport: D-xylose, H+ [e]<=>[c] | H+ [extracellular] + D-xylose [extracellular] → H+ [cytoplasm] + D-xylose [cytoplasm] | several | - | KLMA_10547 | -
symport: D-xylose, H+ [e]<=>[c] | H+ [cytoplasm] + D-xylose [cytoplasm] → H+ [extracellular] + D-xylose [extracellular] | several | - | KLMA_10547 | -
symport: D-xylose, H+ [e]<=>[c] | H+ [extracellular] + D-xylose [extracellular] → H+ [cytoplasm] + D-xylose [cytoplasm] | several | - | KLMA_50032 | -
symport: D-xylose, H+ [e]<=>[c] | H+ [cytoplasm] + D-xylose [cytoplasm] → H+ [extracellular] + D-xylose [extracellular] | several | - | KLMA_50032 | -
symport: D-xylose, H+ [e]<=>[c] | H+ [extracellular] + D-xylose [extracellular] → H+ [cytoplasm] + D-xylose [cytoplasm] | several | - | KLMA_80389 | -
symport: D-xylose, H+ [e]<=>[c] | H+ [cytoplasm] + D-xylose [cytoplasm] → H+ [extracellular] + D-xylose [extracellular] | several | - | KLMA_80389 | -
symport: D-xylose, H+ [e]<=>[c] | H+ [extracellular] + D-xylose [extracellular] → H+ [cytoplasm] + D-xylose [cytoplasm] | several | - | KLMA_70003 | -
symport: D-xylose, H+ [e]<=>[c] | H+ [cytoplasm] + D-xylose [cytoplasm] → H+ [extracellular] + D-xylose [extracellular] | several | - | KLMA_70003 | -
symport: D-xylose, H+ [e]<=>[c] | H+ [extracellular] + D-xylose [extracellular] → H+ [cytoplasm] + D-xylose [cytoplasm] | several | - | KLMA_80273 | -
symport: D-xylose, H+ [e]<=>[c] | H+ [cytoplasm] + D-xylose [cytoplasm] → H+ [extracellular] + D-xylose [extracellular] | several | - | KLMA_80273 | -
symport: D-xylose, H+ [e]<=>[c] | H+ [extracellular] + D-xylose [extracellular] → H+ [cytoplasm] + D-xylose [cytoplasm] | several | - | KLMA_50360 | -
symport: D-xylose, H+ [e]<=>[c] | H+ [cytoplasm] + D-xylose [cytoplasm] → H+ [extracellular] + D-xylose [extracellular] | several | - | KLMA_50360 | -
symport: D-xylose, H+ [e]<=>[c] | H+ [extracellular] + D-xylose [extracellular] → H+ [cytoplasm] + D-xylose [cytoplasm] | several | - | KLMA_50361 | -
symport: D-xylose, H+ [e]<=>[c] | H+ [cytoplasm] + D-xylose [cytoplasm] → H+ [extracellular] + D-xylose [extracellular] | several | - | KLMA_50361 | -
diffusion: D-xylose [e]<=>[c] | D-xylose [extracellular] → D-xylose [cytoplasm] | several | - | KLMA_50362 | -
diffusion: D-xylose [e]<=>[c] | D-xylose [cytoplasm] → D-xylose [extracellular] | several | - | KLMA_50362 | -
diffusion: D-xylose [e]<=>[c] | D-xylose [extracellular] → D-xylose [cytoplasm] | several | - | KLMA_20402 | -
diffusion: D-xylose [e]<=>[c] | D-xylose [cytoplasm] → D-xylose [extracellular] | several | - | KLMA_20402 | -
diffusion: D-xylose [e]<=>[c] | D-xylose [extracellular] → D-xylose [cytoplasm] | several | - | KLMA_20580 | -
diffusion: D-xylose [e]<=>[c] | D-xylose [cytoplasm] → D-xylose [extracellular] | several | - | KLMA_20580 | -
diffusion: D-xylose [e]<=>[c] | D-xylose [extracellular] → D-xylose [cytoplasm] | several | - | KLMA_70050 | -
diffusion: D-xylose [e]<=>[c] | D-xylose [cytoplasm] → D-xylose [extracellular] | several | - | KLMA_70050 | -
diffusion: D-xylose [e]<=>[c] | D-xylose [extracellular] → D-xylose [cytoplasm] | several | - | KLMA_20830 | -
diffusion: D-xylose [e]<=>[c] | D-xylose [cytoplasm] → D-xylose [extracellular] | several | - | KLMA_20830 | -
diffusion: D-xylose [e]<=>[c] | D-xylose [extracellular] → D-xylose [cytoplasm] | several | - | KLMA_30010 | -
diffusion: D-xylose [e]<=>[c] | D-xylose [cytoplasm] → D-xylose [extracellular] | several | - | KLMA_30010 | -
diffusion: D-xylose [e]<=>[c] | D-xylose [extracellular] → D-xylose [cytoplasm] | several | - | KLMA_30728 | -
diffusion: D-xylose [e]<=>[c] | D-xylose [cytoplasm] → D-xylose [extracellular] | several | - | KLMA_30728 | -
diffusion: D-xylose [e]<=>[c] | D-xylose [extracellular] → D-xylose [cytoplasm] | several | - | KLMA_80005 | -
diffusion: D-xylose [e]<=>[c] | D-xylose [cytoplasm] → D-xylose [extracellular] | several | - | KLMA_80005 | -
diffusion: D-xylose [e]<=>[c] | D-xylose [extracellular] → D-xylose [cytoplasm] | several | - | KLMA_20638 | -
diffusion: D-xylose [e]<=>[c] | D-xylose [cytoplasm] → D-xylose [extracellular] | several | - | KLMA_20638 | -
diffusion: D-xylose [e]<=>[c] | D-xylose [extracellular] → D-xylose [cytoplasm] | several | - | KLMA_50363 | -
diffusion: D-xylose [e]<=>[c] | D-xylose [cytoplasm] → D-xylose [extracellular] | several | - | KLMA_50363 | -
diffusion: D-xylose [e]<=>[c] | D-xylose [extracellular] → D-xylose [cytoplasm] | several | - | KLMA_10545 | -
diffusion: D-xylose [e]<=>[c] | D-xylose [cytoplasm] → D-xylose [extracellular] | several | - | KLMA_10545 | -
diffusion: D-xylose [e]<=>[c] | D-xylose [extracellular] → D-xylose [cytoplasm] | several | - | KLMA_50364 | -
diffusion: D-xylose [e]<=>[c] | D-xylose [cytoplasm] → D-xylose [extracellular] | several | - | KLMA_50364 | -
diffusion: D-xylose [e]<=>[c] | D-xylose [extracellular] → D-xylose [cytoplasm] | several | - | KLMA_60507 | -
diffusion: D-xylose [e]<=>[c] | D-xylose [cytoplasm] → D-xylose [extracellular] | several | - | KLMA_60507 | -
diffusion: D-xylose [e]<=>[c] | D-xylose [extracellular] → D-xylose [cytoplasm] | several | - | KLMA_30607 | -
diffusion: D-xylose [e]<=>[c] | D-xylose [cytoplasm] → D-xylose [extracellular] | several | - | KLMA_30607 | -
diffusion: D-xylose [e]<=>[c] | D-xylose [extracellular] → D-xylose [cytoplasm] | several | - | KLMA_60180 | -
diffusion: D-xylose [e]<=>[c] | D-xylose [cytoplasm] → D-xylose [extracellular] | several | - | KLMA_60180 | -
diffusion: D-xylose [e]<=>[c] | D-xylose [extracellular] → D-xylose [cytoplasm] | several | - | KLMA_70145 | -
diffusion: D-xylose [e]<=>[c] | D-xylose [cytoplasm] → D-xylose [extracellular] | several | - | KLMA_70145 | -
diffusion: D-xylose [e]<=>[c] | D-xylose [extracellular] → D-xylose [cytoplasm] | several | - | KLMA_80101 | -
diffusion: D-xylose [e]<=>[c] | D-xylose [cytoplasm] → D-xylose [extracellular] | several | - | KLMA_80101 | -
diffusion: D-xylose [e]<=>[c] | D-xylose [extracellular] → D-xylose [cytoplasm] | several | - | KLMA_10546 | -
diffusion: D-xylose [e]<=>[c] | D-xylose [cytoplasm] → D-xylose [extracellular] | several | - | KLMA_10546 | -
diffusion: D-xylose [e]<=>[c] | D-xylose [extracellular] → D-xylose [cytoplasm] | several | - | KLMA_10547 | -
diffusion: D-xylose [e]<=>[c] | D-xylose [cytoplasm] → D-xylose [extracellular] | several | - | KLMA_10547 | -
diffusion: D-xylose [e]<=>[c] | D-xylose [extracellular] → D-xylose [cytoplasm] | several | - | KLMA_50032 | -
diffusion: D-xylose [e]<=>[c] | D-xylose [cytoplasm] → D-xylose [extracellular] | several | - | KLMA_50032 | -
diffusion: D-xylose [e]<=>[c] | D-xylose [extracellular] → D-xylose [cytoplasm] | several | - | KLMA_80389 | -
diffusion: D-xylose [e]<=>[c] | D-xylose [cytoplasm] → D-xylose [extracellular] | several | - | KLMA_80389 | -
diffusion: D-xylose [e]<=>[c] | D-xylose [extracellular] → D-xylose [cytoplasm] | several | - | KLMA_70003 | -
diffusion: D-xylose [e]<=>[c] | D-xylose [cytoplasm] → D-xylose [extracellular] | several | - | KLMA_70003 | -
diffusion: D-xylose [e]<=>[c] | D-xylose [extracellular] → D-xylose [cytoplasm] | several | - | KLMA_80273 | -
diffusion: D-xylose [e]<=>[c] | D-xylose [cytoplasm] → D-xylose [extracellular] | several | - | KLMA_80273 | -
diffusion: D-xylose [e]<=>[c] | D-xylose [extracellular] → D-xylose [cytoplasm] | several | - | KLMA_50360 | -
diffusion: D-xylose [e]<=>[c] | D-xylose [cytoplasm] → D-xylose [extracellular] | several | - | KLMA_50360 | -
diffusion: D-xylose [e]<=>[c] | D-xylose [extracellular] → D-xylose [cytoplasm] | several | - | KLMA_50361 | -
diffusion: D-xylose [e]<=>[c] | D-xylose [cytoplasm] → D-xylose [extracellular] | several | - | KLMA_50361 | -
symport: ethanolamine, H+ [e]<=>[c] | H+ [extracellular] + ethanolamine [extracellular] → H+ [cytoplasm] + ethanolamine [cytoplasm] | several | - | KLMA_50040 | -
symport: ethanolamine, H+ [e]<=>[c] | H+ [cytoplasm] + ethanolamine [cytoplasm] → H+ [extracellular] + ethanolamine [extracellular] | several | - | KLMA_50040 | -
symport: ethanolamine, H+ [e]<=>[c] | H+ [extracellular] + ethanolamine [extracellular] → H+ [cytoplasm] + ethanolamine [cytoplasm] | several | - | KLMA_40123 | -
symport: ethanolamine, H+ [e]<=>[c] | H+ [cytoplasm] + ethanolamine [cytoplasm] → H+ [extracellular] + ethanolamine [extracellular] | several | - | KLMA_40123 | -